Naphthalene degradation in Streptomyces flaveus
Subsystem of 66370.0 (lanl/friendlyNets), a genome-scale metabolic model of Streptomyces flaveus. It holds 3 reactions and 2 genes.
The model file names no subsystems; reactions are grouped by the subsystem or pathway that their identifiers have in BiGG, VMH, KEGG or MetaCyc, so a group may be only a fragment of its pathway.

- 3-Methylsalicylate + NADH + O2 + 2 H+ => 3-Methylcatechol + H2O + NAD + CO2 in the cytosol. salicylate,NADH:oxygen oxidoreductase (1-hydroxylating,decarboxylating) (EC 1.14.13.1), encoded by GGK60744.1 or GGK76859.1.
- m-Cresotic acid + NADH + O2 + 2 H+ => 4-Methylcatechol + H2O + NAD + CO2 in the cytosol. salicylate,NADH:oxygen oxidoreductase (1-hydroxylating,decarboxylating) (EC 1.14.13.1), encoded by GGK60744.1 or GGK76859.1.
- 4-Hydroxymethylsalicylate + NADH + O2 + 2 H+ => 4-Hydroxymethylcatechol + H2O + NAD + CO2 in the cytosol. salicylate,NADH:oxygen oxidoreductase (1-hydroxylating,decarboxylating) (EC 1.14.13.1), encoded by GGK60744.1 or GGK76859.1.